One subsystem of blankName (saracardoso/Metabolic_Models), a genome-scale metabolic model of Homo sapiens: 131 reactions and 7 genes.

reaction | equation | compartment | EC | gene rule | PMID
MAR02780 | CoA + O-acetylcarnitine <=> acetyl-CoA + L-carnitine | endoplasmic reticulum | 2.3.1.7 | CRAT | 14598172, 2351134, 6361812, 8132483
MAR02778 | L-carnitine [cytosol] + O-acetylcarnitine [endoplasmic reticulum] <=> L-carnitine [endoplasmic reticulum] + O-acetylcarnitine [cytosol] | several | - | SLC22A5 | 14598172, 18406340, 6361812, 8132483, 1735445, 1988962, 2351134, 2355017, 7892212
MAR02783 | L-carnitine [cytosol] + malonyl-carnitin [endoplasmic reticulum] <=> L-carnitine [endoplasmic reticulum] + malonyl-carnitin [cytosol] | several | - | SLC25A20 or SLC25A29 | 14598172, 18406340, 6361812, 8132483, 1735445, 1988962, 2351134, 2355017, 7892212
MAR02785 | CoA + malonyl-carnitin <=> L-carnitine + malonyl-CoA | endoplasmic reticulum | 2.3.1.7 | CRAT | 1735445, 1988962, 2355017, 6361812, 7892212
MAR02787 | dodecanoylcarnitine [endoplasmic reticulum] + L-carnitine [cytosol] <=> dodecanoylcarnitine [cytosol] + L-carnitine [endoplasmic reticulum] | several | - | SLC22A5 | -
MAR02788 | CoA + dodecanoylcarnitine <=> lauroyl-CoA + L-carnitine | endoplasmic reticulum | 2.3.1.7 | CRAT | -
MAR02789 | L-carnitine [cytosol] + tridecanoylcarnitine [endoplasmic reticulum] <=> L-carnitine [endoplasmic reticulum] + tridecanoylcarnitine [cytosol] | several | - | SLC22A5 | -
MAR02790 | CoA + tridecanoylcarnitine <=> L-carnitine + tridecanoyl-CoA | endoplasmic reticulum | 2.3.1.7 | CRAT | -
MAR02791 | L-carnitine [cytosol] + tetradecanoylcarnitine [endoplasmic reticulum] <=> L-carnitine [endoplasmic reticulum] + tetradecanoylcarnitine [cytosol] | several | - | SLC22A5 | -
MAR02792 | CoA + tetradecanoylcarnitine <=> L-carnitine + myristoyl-CoA | endoplasmic reticulum | 2.3.1.7 | CRAT | -
MAR02793 | L-carnitine [cytosol] + tetradecenoylcarnitine(5) [endoplasmic reticulum] <=> L-carnitine [endoplasmic reticulum] + tetradecenoylcarnitine(5) [cytosol] | several | - | SLC22A5 | -
MAR02794 | (9E)-tetradecenoyl-CoA + L-carnitine <=> CoA + tetradecenoylcarnitine(5) | endoplasmic reticulum | 2.3.1.7 | CRAT | -
MAR02795 | L-carnitine [cytosol] + tetradecenoylcarnitine(7) [endoplasmic reticulum] <=> L-carnitine [endoplasmic reticulum] + tetradecenoylcarnitine(7) [cytosol] | several | - | SLC22A5 | -
MAR02796 | (7Z)-tetradecenoyl-CoA + L-carnitine <=> CoA + tetradecenoylcarnitine(7) | endoplasmic reticulum | 2.3.1.7 | CRAT | -
MAR02797 | L-carnitine [cytosol] + tetradecenoylcarnitine(9) [endoplasmic reticulum] <=> L-carnitine [endoplasmic reticulum] + tetradecenoylcarnitine(9) [cytosol] | several | - | SLC22A5 | -
MAR02798 | 5-tetradecenoyl-CoA + L-carnitine <=> CoA + tetradecenoylcarnitine(9) | endoplasmic reticulum | 2.3.1.7 | CRAT | -
MAR02799 | L-carnitine [cytosol] + pentadecanoylcarnitine [endoplasmic reticulum] <=> L-carnitine [endoplasmic reticulum] + pentadecanoylcarnitine [cytosol] | several | - | SLC22A5 | -
MAR02800 | CoA + pentadecanoylcarnitine <=> L-carnitine + pentadecanoyl-CoA | endoplasmic reticulum | 2.3.1.7 | CRAT | -
MAR02801 | L-carnitine [cytosol] + L-palmitoylcarnitine [endoplasmic reticulum] <=> L-carnitine [endoplasmic reticulum] + L-palmitoylcarnitine [cytosol] | several | - | SLC22A5 | 14598172, 18406340, 6361812, 8132483, 1735445, 1988962, 2351134, 2355017, 7892212, 9399886
MAR02803 | CoA + L-palmitoylcarnitine <=> L-carnitine + palmitoyl-CoA | endoplasmic reticulum | 2.3.1.7 | CRAT | 1735445, 1988962, 2355017, 6361812, 7892212, 7711730
MAR02805 | hexadecenoylcarnitine(9) [endoplasmic reticulum] + L-carnitine [cytosol] <=> hexadecenoylcarnitine(9) [cytosol] + L-carnitine [endoplasmic reticulum] | several | - | SLC22A5 | -
MAR02806 | 7-hexadecenoyl-CoA + L-carnitine <=> CoA + hexadecenoylcarnitine(9) | endoplasmic reticulum | 2.3.1.7 | CRAT | -
MAR02807 | L-carnitine [cytosol] + palmitoleoyl-carnitine [endoplasmic reticulum] <=> L-carnitine [endoplasmic reticulum] + palmitoleoyl-carnitine [cytosol] | several | - | SLC22A5 | 14598172, 18406340, 6361812, 8132483, 1735445, 1988962, 2351134, 2355017, 7892212
MAR02809 | CoA + palmitoleoyl-carnitine <=> L-carnitine + palmitoleoyl-CoA | endoplasmic reticulum | 2.3.1.7 | CRAT | 1735445, 1988962, 2355017, 6361812, 7892212
MAR02811 | heptadecanoylcarnitine [endoplasmic reticulum] + L-carnitine [cytosol] <=> heptadecanoylcarnitine [cytosol] + L-carnitine [endoplasmic reticulum] | several | - | SLC22A5 | -
MAR02812 | CoA + heptadecanoylcarnitine <=> heptadecanoyl-CoA + L-carnitine | endoplasmic reticulum | 2.3.1.7 | CRAT | -
MAR02813 | heptadecenoylcarnitine(7) [endoplasmic reticulum] + L-carnitine [cytosol] <=> heptadecenoylcarnitine(7) [cytosol] + L-carnitine [endoplasmic reticulum] | several | - | SLC22A5 | -
MAR02814 | (10Z)-heptadecenoyl-CoA + L-carnitine <=> CoA + heptadecenoylcarnitine(7) | endoplasmic reticulum | 2.3.1.7 | CRAT | -
MAR02815 | heptadecenoylcarnitine(8) [endoplasmic reticulum] + L-carnitine [cytosol] <=> heptadecenoylcarnitine(8) [cytosol] + L-carnitine [endoplasmic reticulum] | several | - | SLC22A5 | -
MAR02816 | 9-heptadecenoyl-CoA + L-carnitine <=> CoA + heptadecenoylcarnitine(8) | endoplasmic reticulum | 2.3.1.7 | CRAT | -
MAR02817 | L-carnitine [cytosol] + stearoylcarnitine [endoplasmic reticulum] <=> L-carnitine [endoplasmic reticulum] + stearoylcarnitine [cytosol] | several | - | SLC22A5 | -
MAR02819 | CoA + stearoylcarnitine <=> L-carnitine + stearoyl-CoA | endoplasmic reticulum | 2.3.1.7 | CRAT | -
MAR02821 | L-carnitine [cytosol] + octadecenoylcarnitine(5) [endoplasmic reticulum] <=> L-carnitine [endoplasmic reticulum] + octadecenoylcarnitine(5) [cytosol] | several | - | SLC22A5 | -
MAR02822 | (13Z)-octadecenoyl-CoA + L-carnitine <=> CoA + octadecenoylcarnitine(5) | endoplasmic reticulum | 2.3.1.7 | CRAT | -
MAR02823 | L-carnitine [cytosol] + octadecenoylcarnitine(7) [endoplasmic reticulum] <=> L-carnitine [endoplasmic reticulum] + octadecenoylcarnitine(7) [cytosol] | several | - | SLC22A5 | -
MAR02824 | CoA + octadecenoylcarnitine(7) <=> cis-vaccenoyl-CoA + L-carnitine | endoplasmic reticulum | 2.3.1.7 | CRAT | -
MAR02825 | L-carnitine [endoplasmic reticulum] + L-oleoylcarnitine [cytosol] => L-carnitine [cytosol] + L-oleoylcarnitine [endoplasmic reticulum] | several | - | SLC22A5 | 14598172, 18406340, 6361812, 8132483, 1735445, 1988962, 2351134, 2355017, 7892212
MAR02831 | L-carnitine [cytosol] + octadecenoylcarnitine(11) [endoplasmic reticulum] <=> L-carnitine [endoplasmic reticulum] + octadecenoylcarnitine(11) [cytosol] | several | - | SLC22A5 | -
MAR02827 | CoA + L-oleoylcarnitine <=> L-carnitine + oleoyl-CoA | endoplasmic reticulum | 2.3.1.7 | CRAT | 1735445, 1988962, 2355017, 6361812, 7892212
MAR02829 | (9E)-octadecenoylcarnitine [cytosol] + L-carnitine [endoplasmic reticulum] => (9E)-octadecenoylcarnitine [endoplasmic reticulum] + L-carnitine [cytosol] | several | - | SLC22A5 | -
MAR02830 | (9E)-octadecenoylcarnitine + CoA => (9E)-octadecenoyl-CoA + L-carnitine | endoplasmic reticulum | 2.3.1.7 | CRAT | -
MAR02832 | (7Z)-octadecenoyl-CoA + L-carnitine <=> CoA + octadecenoylcarnitine(11) | endoplasmic reticulum | 2.3.1.7 | CRAT | -
MAR02833 | (6Z,9Z)-octadecadienoylcarnitine [cytosol] + L-carnitine [endoplasmic reticulum] => (6Z,9Z)-octadecadienoylcarnitine [endoplasmic reticulum] + L-carnitine [cytosol] | several | - | SLC22A5 | -
MAR02834 | (6Z,9Z)-octadecadienoylcarnitine + CoA => (6Z,9Z)-octadecadienoyl-CoA + L-carnitine | endoplasmic reticulum | 2.3.1.7 | CRAT | -
MAR02835 | L-carnitine [cytosol] + nonadecanoylcarnitine [endoplasmic reticulum] <=> L-carnitine [endoplasmic reticulum] + nonadecanoylcarnitine [cytosol] | several | - | SLC22A5 | -
MAR02836 | CoA + nonadecanoylcarnitine <=> L-carnitine + nonadecanoyl-CoA | endoplasmic reticulum | 2.3.1.7 | CRAT | -
MAR02837 | eicosanoylcarnitine [endoplasmic reticulum] + L-carnitine [cytosol] <=> eicosanoylcarnitine [cytosol] + L-carnitine [endoplasmic reticulum] | several | - | SLC22A5 | -
MAR02838 | CoA + eicosanoylcarnitine <=> eicosanoyl-CoA + L-carnitine | endoplasmic reticulum | 2.3.1.7 | CRAT | -
MAR02839 | eicosenoylcarnitine(9) [endoplasmic reticulum] + L-carnitine [cytosol] <=> eicosenoylcarnitine(9) [cytosol] + L-carnitine [endoplasmic reticulum] | several | - | SLC22A5 | -
MAR02840 | (11Z)-eicosenoyl-CoA + L-carnitine <=> CoA + eicosenoylcarnitine(9) | endoplasmic reticulum | 2.3.1.7 | CRAT | -
MAR02841 | eicosenoylcarnitine(11) [endoplasmic reticulum] + L-carnitine [cytosol] <=> eicosenoylcarnitine(11) [cytosol] + L-carnitine [endoplasmic reticulum] | several | - | SLC22A5 | -
MAR02842 | 9-eicosenoyl-CoA + L-carnitine <=> CoA + eicosenoylcarnitine(11) | endoplasmic reticulum | 2.3.1.7 | CRAT | -
MAR02843 | eicosenoylcarnitine(7) [endoplasmic reticulum] + L-carnitine [cytosol] <=> eicosenoylcarnitine(7) [cytosol] + L-carnitine [endoplasmic reticulum] | several | - | SLC22A5 | -
MAR02844 | (13Z)-eicosenoyl-CoA + L-carnitine <=> CoA + eicosenoylcarnitine(7) | endoplasmic reticulum | 2.3.1.7 | CRAT | -
MAR02845 | (8Z,11Z)-eicosadienoylcarnitine [cytosol] + L-carnitine [endoplasmic reticulum] <=> (8Z,11Z)-eicosadienoylcarnitine [endoplasmic reticulum] + L-carnitine [cytosol] | several | - | SLC22A5 | -
MAR02846 | (8Z,11Z)-eicosadienoyl-CoA + L-carnitine <=> (8Z,11Z)-eicosadienoylcarnitine + CoA | endoplasmic reticulum | 2.3.1.7 | CRAT | -
MAR02847 | (5Z,8Z,11Z)-eicosatrienoylcarnitine [cytosol] + L-carnitine [endoplasmic reticulum] <=> (5Z,8Z,11Z)-eicosatrienoylcarnitine [endoplasmic reticulum] + L-carnitine [cytosol] | several | - | SLC22A5 | -
MAR02848 | (5Z,8Z,11Z)-eicosatrienoyl-CoA + L-carnitine <=> (5Z,8Z,11Z)-eicosatrienoylcarnitine + CoA | endoplasmic reticulum | 2.3.1.7 | CRAT | -
MAR02849 | heneicosanoylcarnitine [endoplasmic reticulum] + L-carnitine [cytosol] <=> heneicosanoylcarnitine [cytosol] + L-carnitine [endoplasmic reticulum] | several | - | SLC22A5 | -
MAR02850 | CoA + heneicosanoylcarnitine <=> heneicosanoyl-CoA + L-carnitine | endoplasmic reticulum | 2.3.1.7 | CRAT | -
MAR02851 | docosanoylcarnitine [endoplasmic reticulum] + L-carnitine [cytosol] <=> docosanoylcarnitine [cytosol] + L-carnitine [endoplasmic reticulum] | several | - | SLC22A5 | -
MAR02852 | CoA + docosanoylcarnitine <=> docosanoyl-CoA + L-carnitine | endoplasmic reticulum | 2.3.1.7 | CRAT | -
MAR02853 | docosenoylcarnitine [endoplasmic reticulum] + L-carnitine [cytosol] <=> docosenoylcarnitine [cytosol] + L-carnitine [endoplasmic reticulum] | several | - | SLC22A5 | -
MAR02854 | (13Z)-docosenoyl-CoA + L-carnitine <=> CoA + docosenoylcarnitine | endoplasmic reticulum | 2.3.1.7 | CRAT | -
MAR02855 | docosenoylcarnitine(11) [endoplasmic reticulum] + L-carnitine [cytosol] <=> docosenoylcarnitine(11) [cytosol] + L-carnitine [endoplasmic reticulum] | several | - | SLC22A5 | -
MAR02856 | (11Z)-docosenoyl-CoA + L-carnitine <=> CoA + docosenoylcarnitine(11) | endoplasmic reticulum | 2.3.1.7 | CRAT | -
MAR02857 | L-carnitine [cytosol] + octadecatrienoylcarnitine [endoplasmic reticulum] <=> L-carnitine [endoplasmic reticulum] + octadecatrienoylcarnitine [cytosol] | several | - | SLC22A5 | -
MAR02859 | CoA + octadecatrienoylcarnitine <=> L-carnitine + linolenoyl-CoA | endoplasmic reticulum | 2.3.1.7 | CRAT | -
MAR02861 | (6Z,9Z,12Z,15Z)-octadecatetraenoylcarnitine [cytosol] + L-carnitine [endoplasmic reticulum] <=> (6Z,9Z,12Z,15Z)-octadecatetraenoylcarnitine [endoplasmic reticulum] + L-carnitine [cytosol] | several | - | SLC22A5 | -
MAR02862 | (6Z,9Z,12Z,15Z)-octadecatetraenoyl-CoA + L-carnitine <=> (6Z,9Z,12Z,15Z)-octadecatetraenoylcarnitine + CoA | endoplasmic reticulum | 2.3.1.7 | CRAT | -
MAR02863 | (8Z,11Z,14Z,17Z)-eicosatetraenoylcarnitine [cytosol] + L-carnitine [endoplasmic reticulum] <=> (8Z,11Z,14Z,17Z)-eicosatetraenoylcarnitine [endoplasmic reticulum] + L-carnitine [cytosol] | several | - | SLC22A5 | -
MAR02864 | (8Z,11Z,14Z,17Z)-eicosatetraenoyl-CoA + L-carnitine <=> (8Z,11Z,14Z,17Z)-eicosatetraenoylcarnitine + CoA | endoplasmic reticulum | 2.3.1.7 | CRAT | -
MAR02865 | (5Z,8Z,11Z,14Z,17Z)-eicosapentaenoylcarnitine [cytosol] + L-carnitine [endoplasmic reticulum] <=> (5Z,8Z,11Z,14Z,17Z)-eicosapentaenoylcarnitine [endoplasmic reticulum] + L-carnitine [cytosol] | several | - | SLC22A5 | -
MAR02866 | (5Z,8Z,11Z,14Z,17Z)-eicosapentaenoyl-CoA + L-carnitine <=> (5Z,8Z,11Z,14Z,17Z)-eicosapentaenoylcarnitine + CoA | endoplasmic reticulum | 2.3.1.7 | CRAT | -
MAR02867 | (7Z,10Z,13Z,16Z,19Z)-docosapentaenoylcarnitine [cytosol] + L-carnitine [endoplasmic reticulum] <=> (7Z,10Z,13Z,16Z,19Z)-docosapentaenoylcarnitine [endoplasmic reticulum] + L-carnitine [cytosol] | several | - | SLC22A5 | -
MAR02868 | (7Z,10Z,13Z,16Z,19Z)-docosapentaenoyl-CoA + L-carnitine <=> (7Z,10Z,13Z,16Z,19Z)-docosapentaenoylcarnitine + CoA | endoplasmic reticulum | 2.3.1.7 | CRAT | -
MAR02869 | docosahexaenoylcarnitine [endoplasmic reticulum] + L-carnitine [cytosol] <=> docosahexaenoylcarnitine [cytosol] + L-carnitine [endoplasmic reticulum] | several | - | SLC22A5 | -
MAR02870 | (4Z,7Z,10Z,13Z,16Z,19Z)-docosahexaenoyl-CoA + L-carnitine <=> CoA + docosahexaenoylcarnitine | endoplasmic reticulum | 2.3.1.7 | CRAT | -
MAR02871 | (11Z,14Z,17Z)-eicosatrienoylcarnitine [cytosol] + L-carnitine [endoplasmic reticulum] <=> (11Z,14Z,17Z)-eicosatrienoylcarnitine [endoplasmic reticulum] + L-carnitine [cytosol] | several | - | SLC22A5 | -
MAR02872 | (11Z,14Z,17Z)-eicosatrienoyl-CoA + L-carnitine <=> (11Z,14Z,17Z)-eicosatrienoylcarnitine + CoA | endoplasmic reticulum | 2.3.1.7 | CRAT | -
MAR02873 | 13,16,19-docosatrienoylcarnitine [cytosol] + L-carnitine [endoplasmic reticulum] <=> 13,16,19-docosatrienoylcarnitine [endoplasmic reticulum] + L-carnitine [cytosol] | several | - | SLC22A5 | -
MAR02874 | 13,16,19-docosatrienoyl-CoA + L-carnitine <=> 13,16,19-docosatrienoylcarnitine + CoA | endoplasmic reticulum | 2.3.1.7 | CRAT | -
MAR02875 | 10,13,16,19-docosatetraenoylcarnitine [cytosol] + L-carnitine [endoplasmic reticulum] <=> 10,13,16,19-docosatetraenoylcarnitine [endoplasmic reticulum] + L-carnitine [cytosol] | several | - | SLC22A5 | -
MAR02876 | 10,13,16,19-docosatetraenoyl-CoA + L-carnitine <=> 10,13,16,19-docosatetraenoylcarnitine + CoA | endoplasmic reticulum | 2.3.1.7 | CRAT | -
MAR02878 | 12,15,18,21-tetracosatetraenoylcarnitine [cytosol] + L-carnitine [endoplasmic reticulum] <=> 12,15,18,21-tetracosatetraenoylcarnitine [endoplasmic reticulum] + L-carnitine [cytosol] | several | - | SLC22A5 | -
MAR02879 | 12,15,18,21-tetracosatetraenoyl-CoA + L-carnitine <=> 12,15,18,21-tetracosatetraenoylcarnitine + CoA | endoplasmic reticulum | 2.3.1.7 | CRAT | -
MAR02880 | L-carnitine [cytosol] + linoleic-carnitine [endoplasmic reticulum] <=> L-carnitine [endoplasmic reticulum] + linoleic-carnitine [cytosol] | several | - | SLC22A5 | -
MAR02882 | CoA + linoleic-carnitine <=> L-carnitine + linoleoyl-CoA | endoplasmic reticulum | 2.3.1.7 | CRAT | -
MAR02884 | gamma-linolenoylcarnitine [endoplasmic reticulum] + L-carnitine [cytosol] <=> gamma-linolenoylcarnitine [cytosol] + L-carnitine [endoplasmic reticulum] | several | - | SLC22A5 | -
MAR02886 | CoA + gamma-linolenoylcarnitine <=> gamma-linolenoyl-CoA + L-carnitine | endoplasmic reticulum | 2.3.1.7 | CRAT | -
MAR02888 | eicosatrienoylcarnitine [endoplasmic reticulum] + L-carnitine [cytosol] <=> eicosatrienoylcarnitine [cytosol] + L-carnitine [endoplasmic reticulum] | several | - | SLC22A5 | -
MAR02890 | CoA + eicosatrienoylcarnitine <=> dihomo-gamma-linolenoyl-CoA + L-carnitine | endoplasmic reticulum | 2.3.1.7 | CRAT | -
MAR02892 | arachidonyl-carnitine [endoplasmic reticulum] + L-carnitine [cytosol] <=> arachidonyl-carnitine [cytosol] + L-carnitine [endoplasmic reticulum] | several | - | SLC22A5 | -
MAR02894 | arachidonyl-carnitine + CoA <=> arachidonyl-CoA + L-carnitine | endoplasmic reticulum | 2.3.1.7 | CRAT | -
MAR02896 | L-carnitine [cytosol] + ocosatetraenoylcarnitine [endoplasmic reticulum] <=> L-carnitine [endoplasmic reticulum] + ocosatetraenoylcarnitine [cytosol] | several | - | SLC22A5 | -
MAR02897 | (7Z,10Z,13Z,16Z)-docosatetraenoyl-CoA + L-carnitine <=> CoA + ocosatetraenoylcarnitine | endoplasmic reticulum | 2.3.1.7 | CRAT | -
MAR02898 | (4Z,7Z,10Z,13Z,16Z)-docosapentaenoylcarnitine [cytosol] + L-carnitine [endoplasmic reticulum] <=> (4Z,7Z,10Z,13Z,16Z)-docosapentaenoylcarnitine [endoplasmic reticulum] + L-carnitine [cytosol] | several | - | SLC22A5 | -
MAR02899 | (4Z,7Z,10Z,13Z,16Z)-docosapentaenoyl-CoA + L-carnitine <=> (4Z,7Z,10Z,13Z,16Z)-docosapentaenoylcarnitine + CoA | endoplasmic reticulum | 2.3.1.7 | CRAT | -
MAR02900 | eicosadienoylcarnitine [endoplasmic reticulum] + L-carnitine [cytosol] <=> eicosadienoylcarnitine [cytosol] + L-carnitine [endoplasmic reticulum] | several | - | SLC22A5 | -
MAR02901 | (11Z,14Z)-eicosadienoyl-CoA + L-carnitine <=> CoA + eicosadienoylcarnitine | endoplasmic reticulum | 2.3.1.7 | CRAT | -
MAR02902 | (13Z,16Z)-docosadienoylcarnitine [cytosol] + L-carnitine [endoplasmic reticulum] <=> (13Z,16Z)-docosadienoylcarnitine [endoplasmic reticulum] + L-carnitine [cytosol] | several | - | SLC22A5 | -
MAR02903 | (13Z,16Z)-docosadienoyl-CoA + L-carnitine <=> (13Z,16Z)-docosadienoylcarnitine + CoA + H+ | endoplasmic reticulum | 2.3.1.7 | CRAT | -
MAR02904 | 10,13,16-docosatrienoylcarnitine [cytosol] + L-carnitine [endoplasmic reticulum] <=> 10,13,16-docosatrienoylcarnitine [endoplasmic reticulum] + L-carnitine [cytosol] | several | - | SLC22A5 | -
MAR02905 | 10,13,16-docosatrienoyl-CoA + L-carnitine <=> 10,13,16-docosatrienoylcarnitine + CoA | endoplasmic reticulum | 2.3.1.7 | CRAT | -
MAR02906 | CoA + tricosanoylcarnitine <=> L-carnitine + tricosanoyl-CoA | cytosol | 2.3.1.21 | CPT1A or CPT1C or CPT1B | -
MAR02907 | L-carnitine [cytosol] + tricosanoylcarnitine [endoplasmic reticulum] <=> L-carnitine [endoplasmic reticulum] + tricosanoylcarnitine [cytosol] | several | - | SLC22A5 | -
MAR02908 | CoA + tricosanoylcarnitine <=> L-carnitine + tricosanoyl-CoA | endoplasmic reticulum | 2.3.1.7 | CRAT | -
MAR02910 | L-carnitine [cytosol] + tetracosanoylcarnitine [endoplasmic reticulum] <=> L-carnitine [endoplasmic reticulum] + tetracosanoylcarnitine [cytosol] | several | - | SLC22A5 | -
MAR02911 | CoA + tetracosanoylcarnitine <=> L-carnitine + tetracosanoyl-CoA | endoplasmic reticulum | 2.3.1.7 | CRAT | -
MAR02913 | (15Z)-tetracosenoylcarnitine [cytosol] + L-carnitine [endoplasmic reticulum] <=> (15Z)-tetracosenoylcarnitine [endoplasmic reticulum] + L-carnitine [cytosol] | several | - | SLC22A5 | -
MAR02914 | (15Z)-tetracosenoyl-CoA + L-carnitine <=> (15Z)-tetracosenoylcarnitine + CoA | endoplasmic reticulum | 2.3.1.7 | CRAT | -
MAR02909 | CoA + tetracosanoylcarnitine <=> L-carnitine + tetracosanoyl-CoA | cytosol | 2.3.1.21 | CPT1A or CPT1C or CPT1B | -
MAR02912 | (15Z)-tetracosenoyl-CoA + L-carnitine <=> (15Z)-tetracosenoylcarnitine + CoA | cytosol | 2.3.1.21 | CPT1A or CPT1C or CPT1B | -
MAR02915 | CoA + hexacosanoylcarnitine <=> hexacosanoyl-CoA + L-carnitine | cytosol | 2.3.1.21 | CPT1A or CPT1C or CPT1B | -
MAR02916 | hexacosanoylcarnitine [endoplasmic reticulum] + L-carnitine [cytosol] <=> hexacosanoylcarnitine [cytosol] + L-carnitine [endoplasmic reticulum] | several | - | SLC22A5 | -
MAR02917 | CoA + hexacosanoylcarnitine <=> hexacosanoyl-CoA + L-carnitine | endoplasmic reticulum | 2.3.1.7 | CRAT | -
MAR02919 | hexacosenoylcarnitine [endoplasmic reticulum] + L-carnitine [cytosol] <=> hexacosenoylcarnitine [cytosol] + L-carnitine [endoplasmic reticulum] | several | - | SLC22A5 | -
MAR02918 | CoA + hexacosenoylcarnitine <=> hexacosenoyl-CoA + L-carnitine | cytosol | 2.3.1.21 | CPT1A or CPT1C or CPT1B | -
MAR02921 | (9Z,12Z,15Z,18Z,21Z)-tetracosapentaenoyl-CoA + L-carnitine <=> (9Z,12Z,15Z,18Z,21Z)-tetracosapentaenoylcarnitine + CoA | cytosol | 2.3.1.21 | CPT1A or CPT1C or CPT1B | -
MAR02922 | (9Z,12Z,15Z,18Z,21Z)-tetracosapentaenoylcarnitine [cytosol] + L-carnitine [endoplasmic reticulum] <=> (9Z,12Z,15Z,18Z,21Z)-tetracosapentaenoylcarnitine [endoplasmic reticulum] + L-carnitine [cytosol] | several | - | SLC22A5 | -
MAR02923 | (9Z,12Z,15Z,18Z,21Z)-tetracosapentaenoyl-CoA + L-carnitine <=> (9Z,12Z,15Z,18Z,21Z)-tetracosapentaenoylcarnitine + CoA | endoplasmic reticulum | 2.3.1.7 | CRAT | -
MAR02924 | (9Z,12Z,15Z,18Z)-tetracosatetraenoyl-CoA + L-carnitine <=> (9Z,12Z,15Z,18Z)-tetracosatetraenoylcarnitine + CoA | cytosol | 2.3.1.21 | CPT1A or CPT1C or CPT1B | -
MAR02925 | (9Z,12Z,15Z,18Z)-tetracosatetraenoylcarnitine [cytosol] + L-carnitine [endoplasmic reticulum] <=> (9Z,12Z,15Z,18Z)-tetracosatetraenoylcarnitine [endoplasmic reticulum] + L-carnitine [cytosol] | several | - | SLC22A5 | -
MAR02926 | (9Z,12Z,15Z,18Z)-tetracosatetraenoyl-CoA + L-carnitine <=> (9Z,12Z,15Z,18Z)-tetracosatetraenoylcarnitine + CoA | endoplasmic reticulum | 2.3.1.7 | CRAT | -
MAR02927 | (6Z,9Z,12Z,15Z,18Z)-tetracosapentaenoyl-CoA + L-carnitine <=> (6Z,9Z,12Z,15Z,18Z)-tetracosapentaenoylcarnitine + CoA | cytosol | 2.3.1.21 | CPT1A or CPT1C or CPT1B | -
MAR02928 | (6Z,9Z,12Z,15Z,18Z)-tetracosapentaenoylcarnitine [cytosol] + L-carnitine [endoplasmic reticulum] <=> (6Z,9Z,12Z,15Z,18Z)-tetracosapentaenoylcarnitine [endoplasmic reticulum] + L-carnitine [cytosol] | several | - | SLC22A5 | -
MAR02929 | (6Z,9Z,12Z,15Z,18Z)-tetracosapentaenoyl-CoA + L-carnitine <=> (6Z,9Z,12Z,15Z,18Z)-tetracosapentaenoylcarnitine + CoA | endoplasmic reticulum | 2.3.1.7 | CRAT | -
MAR02930 | (6Z,9Z,12Z,15Z,18Z,21Z)-tetracosahexaenoyl-CoA + L-carnitine <=> (6Z,9Z,12Z,15Z,18Z,21Z)-tetracosahexaenoylcarnitine + CoA | cytosol | 2.3.1.21 | CPT1A or CPT1C or CPT1B | -
MAR02931 | (6Z,9Z,12Z,15Z,18Z,21Z)-tetracosahexaenoylcarnitine [cytosol] + L-carnitine [endoplasmic reticulum] <=> (6Z,9Z,12Z,15Z,18Z,21Z)-tetracosahexaenoylcarnitine [endoplasmic reticulum] + L-carnitine [cytosol] | several | - | SLC22A5 | -
MAR02932 | (6Z,9Z,12Z,15Z,18Z,21Z)-tetracosahexaenoyl-CoA + L-carnitine <=> (6Z,9Z,12Z,15Z,18Z,21Z)-tetracosahexaenoylcarnitine + CoA | endoplasmic reticulum | 2.3.1.7 | CRAT | -
MAR02920 | CoA + hexacosenoylcarnitine <=> hexacosenoyl-CoA + L-carnitine | endoplasmic reticulum | 2.3.1.7 | CRAT | -

Genes: SLC22A5, CRAT, SLC25A20, SLC25A29, CPT1A, CPT1C, CPT1B

Subsystem: Carnitine shuttle (endoplasmic reticular)